AGORA2 Bacillus cereus B5 2: Pyrimidine catabolism
Organism: Bacillus cereus B5 2
21 reactions and 35 genes.

1. ATP:2-deoxy-5-hydroxymethylcytidine-5-diphosphate phosphotransferase (2DOHMC5DPT)
   2-Deoxy-5-hydroxymethylcytidine-5-diphosphate + ATP ⇌ 2-Deoxy-5-hydroxymethylcytidine-5-triphosphate + ADP  (cytosol)
   Genes: WP_000415885.1

2. Cytosine Deaminase (CSND), EC 3.5.4.1
   cytosine + H2O + H+ → Ammonium + uracil  (cytosol)
   Genes: KQ3_RS21325

3. Pyrimidine-Nucleoside Phosphorylase (Uracil) (PYNP2r), EC 2.4.2.2, 2.4.2.3
   phosphate + Uridine ⇌ alpha-D-Ribose 1-phosphate + uracil  (cytosol)
   Genes: KQ3_RS07955 or KQ3_RS19250 or WP_016086426.1 or WP_002108542.1

4. pyrimidine nucleoside phosphorylase cytosine (PYNP1r), EC 2.4.2.2
   cytosine + alpha-D-Ribose 1-phosphate ⇌ Cytidine + phosphate  (cytosol)
   Genes: WP_002108542.1 or WP_016086426.1 or KQ3_RS07955 or KQ3_RS19250

5. Cytidine Deaminase (CYTD), EC 3.5.4.5
   Cytidine + H2O + H+ → Ammonium + Uridine  (cytosol)
   Genes: (WP_016086246.1 or WP_000942285.1 or KQ3_RS20345 or KQ3_RS12660 or WP_016088363.1 or WP_016086948.1 or KQ3_RS07960) or KQ3_RS19770

6. dCTP aminohydrolase (dUMP-forming) (DCTPAH)
   dCTP + 2 H2O → dUMP + Ammonium + Diphosphate  (cytosol)
   Genes: WP_016086246.1 or WP_000942285.1 or KQ3_RS20345 or WP_016088363.1 or KQ3_RS12660 or WP_016086948.1 or KQ3_RS07960

7. 5-Nucleotidase (dUMP) (NTD1), EC 3.1.3.5, 3.1.3.89
   dUMP + H2O → Deoxyuridine + phosphate  (cytosol)
   Genes: KQ3_RS19325

8. NAD dependent dihydoorotic acid dehydrogenase (DHORDnad)
   (S)-dihydroorotate + NAD+ → H+ + NADH + Orotate  (cytosol)
   Genes: 1085389.3.4380_11.peg or 1085389.3.4381_10.peg

9. Dihydropyrimidinase (5, 6-Dihydrouracil) (DHPM1), EC 3.5.2.2
   5,6-dihydrouracil + H2O → N-carbamoyl-beta-alaninate + H+  (cytosol)
   Genes: KQ3_RS01800 or KQ3_RS10885 or KQ3_RS14275 or KQ3_RS15775 or KQ3_RS00760 or KQ3_RS00320 or KQ3_RS09615

10. DUTP Diphosphatase (DUTPDP), EC 3.6.1.-, 3.6.1.23, 3.6.1.9
   dUTP + H2O → dUMP + H+ + Diphosphate  (cytosol)
   Genes: KQ3_RS29645 or WP_016089565.1 or KQ3_RS05710 or WP_016087689.1 or WP_016087624.1 or KQ3_RS11890 or KQ3_RS27835

11. 5-Methylcytosine aminohydrolase (MCSNAH1r), EC 3.5.4.1
   5-Methylcytosine + H2O + H+ → Ammonium + Thymine  (cytosol)
   Genes: KQ3_RS21325

12. 5, 6-Dihydrothymine:NAD+ Oxidoreductase (r0330), EC 1.3.1.1
   H+ + NADH + Thymine → 5,6-dihydrothymine + NAD+  (cytosol)
   Genes: WP_016087423.1 or KQ3_RS13155

13. Dihydropyrimidinase (Dihydrothymine) (DHPM2), EC 3.5.2.2
   5,6-dihydrothymine + H2O → 3-Ureidoisobutyrate + H+  (cytosol)
   Genes: KQ3_RS01800 or KQ3_RS10885 or KQ3_RS14275 or KQ3_RS15775 or KQ3_RS00760 or KQ3_RS09615 or KQ3_RS00320

14. 5-Nucleotidase (UMP) (NTD2), EC 3.1.3.5
   H2O + UMP → phosphate + Uridine  (cytosol)
   Genes: KQ3_RS19325

15. 5-Nucleotidase (CMP) (NTD4), EC 3.1.3.5, 3.1.3.91
   CMP + H2O → Cytidine + phosphate  (cytosol)
   Genes: KQ3_RS19325

16. 5-Nucleotidase (dTMP) (NTD5), EC 3.1.3.35, 3.1.3.5, 3.1.3.89
   dTMP + H2O → phosphate + Thymidine  (cytosol)
   Genes: KQ3_RS19325

17. 5, 6-Dihydrouracil:NAD+ Oxidoreductase (r0236), EC 1.3.1.1
   5,6-dihydrouracil + NAD+ → H+ + NADH + uracil  (cytosol)
   Genes: KQ3_RS13155 or WP_016087423.1

18. dCMP deaminase irreversible (DCMPDAi)
   dCMP + H2O + H+ → dUMP + Ammonium  (cytosol)
   Genes: KQ3_RS20470

19. Deoxycytidine Deaminase (DCYTD), EC 3.5.4.5
   Deoxycytidine + H2O + H+ → Deoxyuridine + Ammonium  (cytosol)
   Genes: (KQ3_RS07960 or WP_016086948.1 or WP_016088363.1 or KQ3_RS12660 or KQ3_RS20345 or WP_000942285.1 or WP_016086246.1) or KQ3_RS19770

20. 5-Nucleotidase (dCMP) (NTD3), EC 3.1.3.5, 3.1.3.89
   dCMP + H2O → Deoxycytidine + phosphate  (cytosol)
   Genes: KQ3_RS19325

21. ATP:Deoxycitidine 5-Phosphotransferase (r0377), EC 2.7.1.74
   ATP + Deoxycytidine → ADP + dCMP + H+  (cytosol)
   Genes: WP_001053585.1